Ubiquinone and other terpenoid-quinone biosynthesis in an organism or community that the file does not name
Subsystem of S76_minglc_871_04-11-2021 (andreas-wagner-uzh/community-assembly-2022), a genome-scale metabolic model of an organism or community that the file does not name. It holds 3 reactions.
The model file names no subsystems; reactions are grouped by the subsystem or pathway that their identifiers have in BiGG, VMH, KEGG or MetaCyc, so a group may be only a fragment of its pathway.

reaction | equation | compartment | EC | gene rule | PMID
2-succinyl-5-enolpyruvyl-6-hydroxy-3-cyclohexene-1-carboxylate | 2-Oxoglutarate + ichor => CO2 + 2sephchc | cytosol | - | - | -
R08767 | H2O + NAD + CoA + 4-Coumaroyl-CoA => NADH + Acetyl-CoA + H+ + 4-Hydroxybenzoyl-CoA | cytosol | - | - | -
4-hydroxyphenyllactate:NAD+ oxidoreductase | NADH + H+ + p-hydroxyphenylpyruvate => NAD + HPL | cytosol | - | - | -